One subsystem of Lactobacillus pantheris DSM 15945 = JCM 12539 = NBRC 106106 (Tjmoutinho/Lactobacillus), a genome-scale metabolic model of Lacticaseibacillus pantheris DSM 15945 = JCM 12539 = NBRC 106106: 14 reactions and 16 genes.
The model file names no subsystems; reactions are grouped by the subsystem or pathway that their identifiers have in BiGG, VMH, KEGG or MetaCyc, so a group may be only a fragment of its pathway.

1. Methylthioadenosine methylthioribohydrolase, EC 3.2.2.16, 3.2.2.9
   H2O + 5-Methylthioadenosine <-> Adenine + 5-Methylthio-D-ribose  (cytosol)
   Genes: 1423783_._4_._peg_._1851 and 1423783_._4_._peg_._1851

2. S-Adenosyl-L-homocysteine homocysteinylribohydrolase, EC 3.2.2.9
   H2O + S-Adenosyl-homocysteine <-> Adenine + S-Ribosylhomocysteine  (cytosol)
   Genes: 1423783_._4_._peg_._1851 and 1423783_._4_._peg_._1851

3. L-Cysteine hydrogen-sulfide-lyase (deaminating; pyruvate-forming), EC 4.1.99.1, 4.4.1.1, 4.4.1.28
   H2O + L-Cysteine -> NH3 + Pyruvate + H+ + H2S  (cytosol)
   Genes: 1423783_._4_._peg_._250 or 1423783_._4_._peg_._367

4. D-cysteine sulfide-lyase (deaminating; pyruvate-forming), EC 4.4.1.15
   H2O + D-Cysteine <-> NH3 + Pyruvate + H+ + H2S  (cytosol)
   Genes: 1423783_._4_._peg_._1014

5. O4-succinyl-L-homoserine:hydrogen sulfide S-(3-amino-3-carboxypropyl)transferase, EC 2.5.1.-, 2.5.1.48
   H2S + O-Succinyl-L-homoserine -> Succinate + Homocysteine  (cytosol)
   Genes: 1423783_._4_._peg_._1896

6. S-Adenosyl-L-methionine:L-homocysteine S-methyltransferase, EC 2.1.1.10
   S-Adenosyl-L-methionine + Homocysteine -> S-Adenosyl-homocysteine + L-Methionine + H+  (cytosol)
   Genes: 1423783_._4_._peg_._2091

7. 5-Methyltetrahydropteroyltri-L-glutamate:L-homocysteine S-methyltransferase, EC 2.1.1.14
   Homocysteine + 5-Methyltetrahydropteroyltri-L-glutamate <-> L-Methionine + Tetrahydropteroyltri-L-glutamate  (cytosol)
   Genes: 1423783_._4_._peg_._2049 or 1423783_._4_._peg_._262 or 1423783_._4_._peg_._263

8. ATP:L-methionine S-adenosyltransferase, EC 2.5.1.6
   H2O + ATP + L-Methionine -> Phosphate + PPi + S-Adenosyl-L-methionine + H+  (cytosol)
   Genes: 1423783_._4_._peg_._564

9. O-acetyl-L-homoserine:hydrogen sulfide S-(3-amino-3-carboxypropyl)transferase, EC 2.5.1.49, 4.2.99.10
   H2S + O-Acetyl-L-homoserine -> Acetate + Homocysteine  (cytosol)
   Genes: 1423783_._4_._peg_._1896

10. O-Acetyl-L-homoserine succinate-lyase (adding cysteine), EC 2.5.1.48
   L-Cysteine + O-Acetyl-L-homoserine <-> Acetate + H+ + Cystathionine  (cytosol)
   Genes: 1423783_._4_._peg_._366

11. O-Succinyl-L-homoserine succinate-lyase (deaminating; 2-oxobutanoate-forming), EC 2.5.1.48, 4.3.1.-
   H2O + O-Succinyl-L-homoserine -> NH3 + Succinate + H+ + 2-Oxobutyrate  (cytosol)
   Genes: 1423783_._4_._peg_._366

12. Acetyl-CoA:L-homoserine O-acetyltransferase, EC 2.3.1.31
   Acetyl-CoA + L-Homoserine -> CoA + O-Acetyl-L-homoserine  (cytosol)
   Genes: 1423783_._4_._peg_._2312

13. O-acetyl-L-homoserine acetate-lyase (L-homocysteine forming)
   H2S2O3 + O-Acetyl-L-homoserine + trdrd -> Acetate + H+ + Sulfite + Homocysteine + trdox  (cytosol)
   Genes: 1423783_._4_._peg_._1896

14. 3-Mercaptolactate:NAD+ oxidoreductase, EC 1.1.1.27
   NAD + 3-Mercaptolactate <-> NADH + H+ + Mercaptopyruvate  (cytosol)
   Genes: 1423783_._4_._peg_._2224 or 1423783_._4_._peg_._917 or 1423783_._4_._peg_._918 or 1423783_._4_._peg_._919

Genes: 1423783_._4_._peg_._1851, 1423783_._4_._peg_._2091, 1423783_._4_._peg_._1896, 1423783_._4_._peg_._2049, 1423783_._4_._peg_._262, 1423783_._4_._peg_._263, 1423783_._4_._peg_._250, 1423783_._4_._peg_._367, 1423783_._4_._peg_._1014, 1423783_._4_._peg_._564, 1423783_._4_._peg_._366, 1423783_._4_._peg_._2312, 1423783_._4_._peg_._2224, 1423783_._4_._peg_._917, 1423783_._4_._peg_._918, 1423783_._4_._peg_._919

Subsystem: Cysteine and methionine metabolism